One subsystem of 1739394.0 (lanl/friendlyNets), a genome-scale metabolic model of Porphyromonas sp. HMSC065F10: 3 reactions and 1 gene.
The model file names no subsystems; reactions are grouped by the subsystem or pathway that their identifiers have in BiGG, VMH, KEGG or MetaCyc, so a group may be only a fragment of its pathway.

- 3-phosphoadenylylsulfate + trdrd -> Adenosine 3-5-bisphosphate + H+ + Sulfite + trdox in the cytosol. adenosine 3',5'-bisphosphate,sulfite:oxidized-thioredoxin oxidoreductase (3'-phosphoadenosine-5'-phosphosulfate -forming) (EC 1.8.4.8), encoded by WP_070466140.1.
- 2 Cytochrome c3+ + H2S -> S + H+ + 2 Cytochrome c2+ in the cytosol. hydrogen-sulfide:flavocytochrome c oxidoreductase (EC 1.8.2.3), no gene assigned.
- 5 H2O + 8 Cytochrome c3+ + H2S2O3 -> 2 Sulfate + 11 H+ + 8 Cytochrome c2+ in the cytosol. rxn40040_c0, no gene assigned.

Subsystem: Sulfur metabolism